Thiamine metabolism - Acetobacter pasteurianus IFO 3283-26
KEGG pathway apx00730
Organism: Acetobacter pasteurianus IFO 3283-26 (Prokaryotes > Bacteria > Alphaproteobacteria > Acetobacter)
Derived from the reference map by orthology, which does not show that the pathway is active here.
Only part of this genome's gene assignments is listed here.
Class: Metabolism > Metabolism of cofactors and vitamins

[Thiamine biosynthesis, prokaryotes, AIR (+ DXP/glycine) => TMP/TPP (module M00895, partly present)]
1) Sulfur-carrier protein => Adenylyl-[sulfur-carrier protein]. Reaction R07459.
2) Adenylyl-[sulfur-carrier protein] => Thiocarboxy-[sulfur-carrier protein]. Reaction R07461.
3) New starting compound: Glycine => Iminoglycine. Glycine + Oxygen <=> Iminoglycine + Hydrogen peroxide (R07463, EC 1.4.3.19). Catalysed by glycine oxidase: thiO (APA26_11000).
4) 1-Deoxy-D-xylulose 5-phosphate + Iminoglycine + Thiocarboxy-[sulfur-carrier protein] => 2-[(2R,5Z)-2-Carboxy-4-methylthiazol-5(2H)-ylidene]ethyl phosphate. 1-Deoxy-D-xylulose 5-phosphate + Iminoglycine + Thiocarboxy-[sulfur-carrier protein] <=> 2-[(2R,5Z)-2-Carboxy-4-methylthiazol-5(2H)-ylidene]ethyl phosphate + Sulfur-carrier protein + 2 H2O (R10247, EC 2.8.1.10). Catalysed by thiazole synthase: APA26_11020.
5) 2-[(2R,5Z)-2-Carboxy-4-methylthiazol-5(2H)-ylidene]ethyl phosphate => 2-(2-Carboxy-4-methylthiazol-5-yl)ethyl phosphate. Reaction R09977.
6) New starting compound: Aminoimidazole ribotide => 4-Amino-2-methyl-5-(phosphooxymethyl)pyrimidine. Aminoimidazole ribotide + S-Adenosyl-L-methionine <=> 4-Amino-2-methyl-5-(phosphooxymethyl)pyrimidine + 5'-Deoxyadenosine + L-Methionine + Formate + CO (R03472, EC 4.1.99.17). Catalysed by phosphomethylpyrimidine synthase: thiC (APA26_25230).
7) 4-Amino-2-methyl-5-(phosphooxymethyl)pyrimidine => 4-Amino-5-hydroxymethyl-2-methylpyrimidine diphosphate. ATP + 4-Amino-2-methyl-5-(phosphooxymethyl)pyrimidine <=> ADP + 4-Amino-5-hydroxymethyl-2-methylpyrimidine diphosphate (R04509, EC 2.7.4.7). Catalysed by hydroxymethylpyrimidine/phosphomethylpyrimidine kinase: APA26_13250.
8) 4-Amino-5-hydroxymethyl-2-methylpyrimidine diphosphate + 2-(2-Carboxy-4-methylthiazol-5-yl)ethyl phosphate => Thiamin monophosphate. 4-Amino-5-hydroxymethyl-2-methylpyrimidine diphosphate + 2-(2-Carboxy-4-methylthiazol-5-yl)ethyl phosphate <=> Thiamin monophosphate + Diphosphate + CO2 (R10712, EC 2.5.1.3). Catalysed by thiamine-phosphate pyrophosphorylase: APA26_02610, APA26_11030.
9) Thiamin monophosphate => Thiamin diphosphate. ATP + Thiamin monophosphate <=> ADP + Thiamin diphosphate (R00617, EC 2.7.4.16). Catalysed by thiamine-monophosphate kinase: APA26_12510.

[Thiamine salvage pathway, HMP/HET => TMP (module M00899, partly present)]
1) 5-(2-Hydroxyethyl)-4-methylthiazole => 4-Methyl-5-(2-phosphooxyethyl)thiazole. Reaction R04448.
2) New starting compound: 4-Amino-5-hydroxymethyl-2-methylpyrimidine => 4-Amino-2-methyl-5-(phosphooxymethyl)pyrimidine. ATP + 4-Amino-5-hydroxymethyl-2-methylpyrimidine <=> ADP + 4-Amino-2-methyl-5-(phosphooxymethyl)pyrimidine (R03471, EC 2.7.1.49). Catalysed by hydroxymethylpyrimidine/phosphomethylpyrimidine kinase: APA26_13250.
3) 4-Amino-2-methyl-5-(phosphooxymethyl)pyrimidine => 4-Amino-5-hydroxymethyl-2-methylpyrimidine diphosphate. Reaction R04509 (APA26_13250), as in step 7 of module M00895.
4) 4-Amino-5-hydroxymethyl-2-methylpyrimidine diphosphate + 4-Methyl-5-(2-phosphooxyethyl)thiazole => Thiamin monophosphate. 4-Amino-5-hydroxymethyl-2-methylpyrimidine diphosphate + 4-Methyl-5-(2-phosphooxyethyl)thiazole <=> Diphosphate + Thiamin monophosphate (R03223, EC 2.5.1.3). Catalysed by thiamine-phosphate pyrophosphorylase: APA26_02610, APA26_11030.

[Further reactions]
  Thiamin diphosphate => Thiamin triphosphate. Thiamin diphosphate + ADP <=> Thiamin triphosphate + AMP (R11319, EC 2.7.4.3). Catalysed by adenylate kinase: APA26_09520.
  D-Glyceraldehyde 3-phosphate + Pyruvate => 1-Deoxy-D-xylulose 5-phosphate. Pyruvate + D-Glyceraldehyde 3-phosphate <=> 1-Deoxy-D-xylulose 5-phosphate + CO2 (R05636, EC 2.2.1.7). Catalysed by 1-deoxy-D-xylulose-5-phosphate synthase: APA26_03970, APA26_14940.
  [Enzyme]-cysteine + L-Cysteine => [Enzyme]-S-sulfanylcysteine. [Enzyme]-cysteine + L-Cysteine <=> [Enzyme]-S-sulfanylcysteine + L-Alanine (R07460, EC 2.8.1.7). Catalysed by cysteine desulfurase: nifS (APA26_26010), nifS (APA26_26020).
